clustergrams (jdtibochab/sensitivityAnalysis): Phospholipid Metabolism
Organism: Saccharomyces cerevisiae S288C
8 reactions and 7 genes.

reaction | equation | compartment | EC | gene rule | PMID
Phospholipase B  phosphatidylinositol   yeast specific  extracellular | H2O + 0.005 Phosphatidyl 1D myo inositol yeast specific => 0.02 Decanoate (n-C10:0) + 0.06 Dodecanoate (n-C12:0) + 0.5 Sn-Glycero-3-phospho-1-inositol + H+ + 0.27 Hexadecanoate (n-C16:0) + 0.17 Hexadecenoate (n-C16:1) + 0.05 Octadecanoate (n-C18:0) + 0.24 Octadecenoate (n-C18:1) + 0.1 Tetradecanoate (n-C14:0) + 0.09 Octadecadienoate n C182 | extracellular space | - | PLB1 or PLB2 or PLB3 | -
Phospholipase B  phosphatidylcholine   yeast specific | H2O + 0.005 Phosphatidylcholine yeast specific => 0.02 Decanoate (n-C10:0) + 0.06 Dodecanoate (n-C12:0) + 0.5 Sn-Glycero-3-phosphocholine + H+ + 0.27 Hexadecanoate (n-C16:0) + 0.17 Hexadecenoate (n-C16:1) + 0.05 Octadecanoate (n-C18:0) + 0.24 Octadecenoate (n-C18:1) + 0.1 Tetradecanoate (n-C14:0) + 0.09 Octadecadienoate n C182 | cytosol | - | NTE1 | -
Phospholipase B  phosphatidylcholine   yeast specific  extracellular | H2O + 0.005 Phosphatidylcholine yeast specific => 0.02 Decanoate (n-C10:0) + 0.06 Dodecanoate (n-C12:0) + 0.5 Sn-Glycero-3-phosphocholine + H+ + 0.27 Hexadecanoate (n-C16:0) + 0.17 Hexadecenoate (n-C16:1) + 0.05 Octadecanoate (n-C18:0) + 0.24 Octadecenoate (n-C18:1) + 0.1 Tetradecanoate (n-C14:0) + 0.09 Octadecadienoate n C182 | extracellular space | - | PLB2 or PLB1 | -
Phospholipase D  yeast specific | H2O + 0.01 Phosphatidylcholine yeast specific => Choline + H+ + 0.01 Phosphatidate yeast specific | cytosol | - | SPO14 | -
5 diphosphoinositol 1 2 3 4 6 pentakisphosphate diphosphohydrolase | H2O + 5 Diphosphoinositol pentakisphosphate => H+ + Phosphate + Myo-Inositol hexakisphosphate | cytosol | 3.6.1.52 | DDP1 | -
5 diphosphoinositol 1 2 3 4 6 pentakisphosphate synthase | ATP + Myo-Inositol hexakisphosphate => ADP + 5 Diphosphoinositol pentakisphosphate | cytosol | 2.7.4.21 | KCS1 | -
Diphosphoinositol 1 3 4 6 tetrakisphosphate diphosphohydrolase | H2O + Diphosphoinositol tetrakisphosphate => H+ + Phosphate + 1D myo Inositol 1 3 4 5 6 pentakisphosphate | cytosol | - | DDP1 | -
Diphosphoinositol 1 3 4 6 tetrakisphosphate synthase | ATP + 1D myo Inositol 1 3 4 5 6 pentakisphosphate => ADP + Diphosphoinositol tetrakisphosphate | cytosol | - | KCS1 | -

Genes: PLB1, PLB2, PLB3, NTE1, SPO14, DDP1, KCS1